Path2Models BMID000000140459: Biosynthesis of vancomycin group antibiotics
Organism: Bifidobacterium longum (strain NCC 2705)
1 reaction and 3 genes.
The model assigns no subsystems; reactions are grouped by the KEGG pathway of their KEGG reaction, so a group may be only a fragment of its pathway. Arrows are two-way because the pipeline did not curate directions.

reaction | equation | compartment | EC | gene rule | PMID
MNXR5009_i: dTDPglucose 4,6-hydro-lyase | H2O + dTDP-4-dehydro-6-deoxy-alpha-D-glucose <=> dTDP-alpha-D-glucose | intracellular | 4.2.1.46 | BL0229 or BL1244 or MetaCyc_GI1E_1458_MONOMER | -